Metabolic pathways - Amphritea japonica (part 4 of 8)
KEGG pathway ajp01100
Organism: Amphritea japonica (Prokaryotes > Bacteria > other Gammaproteobacteria > Amphritea)
Genes are placed on KEGG's reference pathway by orthology. The organism may not use every step.

Benzene degradation, benzene => catechol (module M00548, complete in this genome)
Step 2: Phenol <=> Catechol. Phenol + Oxygen + NADH + H+ <=> Catechol + NAD+ + H2O (R10043, EC 1.14.13.244). Catalysed by phenol/toluene 2-monooxygenase (NADH) P3/A3: dmpN; phenol/toluene 2-monooxygenase (NADH) P1/A1: dmpL; phenol/toluene 2-monooxygenase (NADH) P2/A2: dmpM; phenol/toluene 2-monooxygenase (NADH) P4/A4: dmpO; phenol/toluene 2-monooxygenase (NADH) P5/A5: dmpP; phenol/toluene 2-monooxygenase (NADH) P0/A0: dmpK.

Phosphate acetyltransferase-acetate kinase pathway, acetyl-CoA => acetate (module M00579, complete in this genome)
Step 1: Acetyl-CoA <=> Acetyl phosphate. Acetyl-CoA + Orthophosphate <=> CoA + Acetyl phosphate (R00230, EC 2.3.1.8). Catalysed by phosphate acetyltransferase: AMJAP_2760; phosphate acetyltransferase: AMJAP_2149.
Step 2: Acetyl phosphate <=> Acetate. ATP + Acetate <=> ADP + Acetyl phosphate (R00315, EC 2.7.2.1). Catalysed by acetate kinase: ackA (AMJAP_2761).

Proline degradation, proline => glutamate (module M00970, complete in this genome)
Step 1: L-Proline <=> (S)-1-Pyrroline-5-carboxylate. L-Proline + Quinone <=> (S)-1-Pyrroline-5-carboxylate + Hydroquinone (R01253, EC 1.5.5.2). Catalysed by RHH-type transcriptional regulator, proline utilization regulon repressor / proline dehydrogenase / delta 1-pyrroline-5-carboxylate dehydrogenase: AMJAP_1243, AMJAP_2252.
Step 2: (S)-1-Pyrroline-5-carboxylate <=> L-Glutamate 5-semialdehyde. L-Glutamate 5-semialdehyde <=> (S)-1-Pyrroline-5-carboxylate + H2O (R03314). Non-enzymatic.
Step 3: L-Glutamate 5-semialdehyde <=> L-Glutamate. L-Glutamate 5-semialdehyde + NADP+ + H2O <=> L-Glutamate + NADPH + H+ (R13148, EC 1.2.1.88). Catalysed by RHH-type transcriptional regulator, proline utilization regulon repressor / proline dehydrogenase / delta 1-pyrroline-5-carboxylate dehydrogenase: AMJAP_1243, AMJAP_2252.

UDP-GlcA/GalA biosynthesis, UDP-Glc => UDP-GlcA => UDP-GalA (module M00999, complete in this genome)
Step 1: UDP-glucose <=> UDP-glucuronate. UDP-glucose + H2O + 2 NAD+ <=> UDP-glucuronate + 2 NADH + 2 H+ (R00286, EC 1.1.1.22). Catalysed by UDPglucose 6-dehydrogenase: AMJAP_0845, AMJAP_0871.
Step 2: UDP-glucuronate <=> UDP-D-galacturonate (R01385, EC 5.1.3.6). Catalysed by UDP-glucuronate 4-epimerase: AMJAP_0846.

beta-Oxidation (module M00087, partly present)
Step 1: Palmitoyl-CoA <=> trans-Hexadec-2-enoyl-CoA. Reaction R01279. No gene is listed for this step.
Step 2: trans-Hexadec-2-enoyl-CoA <=> (S)-3-Hydroxyhexadecanoyl-CoA. (S)-3-Hydroxyhexadecanoyl-CoA <=> trans-Hexadec-2-enoyl-CoA + H2O (R04738, EC 4.2.1.17). Catalysed by enoyl-CoA hydratase: paaF (AMJAP_2206); 3-hydroxyacyl-CoA dehydrogenase / enoyl-CoA hydratase / 3-hydroxybutyryl-CoA epimerase / enoyl-CoA isomerase: AMJAP_2532, AMJAP_2913.
Step 3: (S)-3-Hydroxyhexadecanoyl-CoA <=> 3-Oxopalmitoyl-CoA. (S)-3-Hydroxyhexadecanoyl-CoA + NAD+ <=> 3-Oxopalmitoyl-CoA + NADH + H+ (R04737, EC 1.1.1.35). Catalysed by 3-hydroxyacyl-CoA dehydrogenase / enoyl-CoA hydratase / 3-hydroxybutyryl-CoA epimerase / enoyl-CoA isomerase: AMJAP_2532, AMJAP_2913.
Step 4: 3-Oxopalmitoyl-CoA <=> Tetradecanoyl-CoA + Acetyl-CoA. Tetradecanoyl-CoA + Acetyl-CoA <=> CoA + 3-Oxopalmitoyl-CoA (R03991, EC 2.3.1.16). Catalysed by acetyl-CoA acyltransferase: fadA (AMJAP_2912).
Step 5: Tetradecanoyl-CoA <=> trans-Tetradec-2-enoyl-CoA. Reaction R03990. No gene is listed for this step.
Step 6: trans-Tetradec-2-enoyl-CoA <=> (S)-3-Hydroxytetradecanoyl-CoA. (S)-3-Hydroxytetradecanoyl-CoA <=> trans-Tetradec-2-enoyl-CoA + H2O (R04740, EC 4.2.1.17). Catalysed by enoyl-CoA hydratase: paaF; 3-hydroxyacyl-CoA dehydrogenase / enoyl-CoA hydratase / 3-hydroxybutyryl-CoA epimerase / enoyl-CoA isomerase: AMJAP_2532, AMJAP_2913.
Step 7: (S)-3-Hydroxytetradecanoyl-CoA <=> 3-Oxotetradecanoyl-CoA. (S)-3-Hydroxytetradecanoyl-CoA + NAD+ <=> 3-Oxotetradecanoyl-CoA + NADH (R04739, EC 1.1.1.35). Catalysed by 3-hydroxyacyl-CoA dehydrogenase / enoyl-CoA hydratase / 3-hydroxybutyryl-CoA epimerase / enoyl-CoA isomerase: AMJAP_2532, AMJAP_2913.
Step 8: 3-Oxotetradecanoyl-CoA <=> Lauroyl-CoA + Acetyl-CoA. Lauroyl-CoA + Acetyl-CoA <=> CoA + 3-Oxotetradecanoyl-CoA (R03858, EC 2.3.1.16). Catalysed by acetyl-CoA acyltransferase: fadA.
Step 9: Lauroyl-CoA <=> 2-trans-Dodecenoyl-CoA. Reaction R03857. No gene is listed for this step.
Step 10: 2-trans-Dodecenoyl-CoA <=> (S)-3-Hydroxydodecanoyl-CoA. (S)-3-Hydroxydodecanoyl-CoA <=> 2-trans-Dodecenoyl-CoA + H2O (R04170, EC 4.2.1.17). Catalysed by enoyl-CoA hydratase: paaF; 3-hydroxyacyl-CoA dehydrogenase / enoyl-CoA hydratase / 3-hydroxybutyryl-CoA epimerase / enoyl-CoA isomerase: AMJAP_2532, AMJAP_2913.
Step 11: (S)-3-Hydroxydodecanoyl-CoA <=> 3-Oxododecanoyl-CoA. (S)-3-Hydroxydodecanoyl-CoA + NAD+ <=> 3-Oxododecanoyl-CoA + NADH + H+ (R04741, EC 1.1.1.35). Catalysed by 3-hydroxyacyl-CoA dehydrogenase / enoyl-CoA hydratase / 3-hydroxybutyryl-CoA epimerase / enoyl-CoA isomerase: AMJAP_2532, AMJAP_2913.
Step 12: 3-Oxododecanoyl-CoA <=> Decanoyl-CoA + Acetyl-CoA. Decanoyl-CoA + Acetyl-CoA <=> CoA + 3-Oxododecanoyl-CoA (R04742, EC 2.3.1.16). Catalysed by acetyl-CoA acyltransferase: fadA.
Step 13: Decanoyl-CoA <=> trans-Dec-2-enoyl-CoA. Reaction R04754. No gene is listed for this step.
Step 14: trans-Dec-2-enoyl-CoA <=> (S)-Hydroxydecanoyl-CoA. (S)-Hydroxydecanoyl-CoA <=> trans-Dec-2-enoyl-CoA + H2O (R04744, EC 4.2.1.17). Catalysed by enoyl-CoA hydratase: paaF; 3-hydroxyacyl-CoA dehydrogenase / enoyl-CoA hydratase / 3-hydroxybutyryl-CoA epimerase / enoyl-CoA isomerase: AMJAP_2532, AMJAP_2913.
Step 15: (S)-Hydroxydecanoyl-CoA <=> 3-Oxodecanoyl-CoA. Reaction R04743. No gene is listed for this step.
Step 16: 3-Oxodecanoyl-CoA <=> Octanoyl-CoA + Acetyl-CoA. Octanoyl-CoA + Acetyl-CoA <=> CoA + 3-Oxodecanoyl-CoA (R03778, EC 2.3.1.16). Catalysed by acetyl-CoA acyltransferase: fadA.
Step 17: Octanoyl-CoA <=> trans-Oct-2-enoyl-CoA. Reaction R03777. No gene is listed for this step.
Step 18: trans-Oct-2-enoyl-CoA <=> (S)-3-Hydroxyoctanoyl-CoA. (S)-3-Hydroxyoctanoyl-CoA <=> trans-Oct-2-enoyl-CoA + H2O (R04746, EC 4.2.1.17). Catalysed by enoyl-CoA hydratase: paaF; 3-hydroxyacyl-CoA dehydrogenase / enoyl-CoA hydratase / 3-hydroxybutyryl-CoA epimerase / enoyl-CoA isomerase: AMJAP_2532, AMJAP_2913.
Step 19: (S)-3-Hydroxyoctanoyl-CoA <=> 3-Oxooctanoyl-CoA. (S)-3-Hydroxyoctanoyl-CoA + NAD+ <=> 3-Oxooctanoyl-CoA + NADH + H+ (R04745, EC 1.1.1.35). Catalysed by 3-hydroxyacyl-CoA dehydrogenase / enoyl-CoA hydratase / 3-hydroxybutyryl-CoA epimerase / enoyl-CoA isomerase: AMJAP_2532, AMJAP_2913.
Step 20: 3-Oxooctanoyl-CoA <=> Hexanoyl-CoA + Acetyl-CoA. Hexanoyl-CoA + Acetyl-CoA <=> CoA + 3-Oxooctanoyl-CoA (R04747, EC 2.3.1.16). Catalysed by acetyl-CoA acyltransferase: fadA.
Step 21: Hexanoyl-CoA <=> trans-Hex-2-enoyl-CoA. Reaction R04751. No gene is listed for this step.
Step 22: trans-Hex-2-enoyl-CoA <=> (S)-Hydroxyhexanoyl-CoA. (S)-Hydroxyhexanoyl-CoA <=> trans-Hex-2-enoyl-CoA + H2O (R04749, EC 4.2.1.17). Catalysed by enoyl-CoA hydratase: paaF; 3-hydroxyacyl-CoA dehydrogenase / enoyl-CoA hydratase / 3-hydroxybutyryl-CoA epimerase / enoyl-CoA isomerase: AMJAP_2532, AMJAP_2913.
Step 23: (S)-Hydroxyhexanoyl-CoA <=> 3-Oxohexanoyl-CoA. (S)-Hydroxyhexanoyl-CoA + NAD+ <=> 3-Oxohexanoyl-CoA + NADH + H+ (R04748, EC 1.1.1.35). Catalysed by 3-hydroxyacyl-CoA dehydrogenase / enoyl-CoA hydratase / 3-hydroxybutyryl-CoA epimerase / enoyl-CoA isomerase: AMJAP_2532, AMJAP_2913.
Step 24: 3-Oxohexanoyl-CoA <=> Butanoyl-CoA + Acetyl-CoA. Acetyl-CoA + Butanoyl-CoA <=> CoA + 3-Oxohexanoyl-CoA (R01177, EC 2.3.1.16, 2.3.1.9). Catalysed by acetyl-CoA C-acetyltransferase: AMJAP_0179, AMJAP_2023, AMJAP_2251, AMJAP_2534, AMJAP_3103; acetyl-CoA acyltransferase: fadA.
Step 25: Butanoyl-CoA <=> Crotonoyl-CoA. Reaction R01175. No gene is listed for this step.
Step 26: Crotonoyl-CoA <=> (S)-3-Hydroxybutanoyl-CoA. (S)-3-Hydroxybutanoyl-CoA <=> Crotonoyl-CoA + H2O (R03026, EC 4.2.1.17). Catalysed by enoyl-CoA hydratase: paaF; 3-hydroxyacyl-CoA dehydrogenase / enoyl-CoA hydratase / 3-hydroxybutyryl-CoA epimerase / enoyl-CoA isomerase: AMJAP_2532, AMJAP_2913.
Step 27: (S)-3-Hydroxybutanoyl-CoA <=> Acetoacetyl-CoA. (S)-3-Hydroxybutanoyl-CoA + NAD+ <=> Acetoacetyl-CoA + NADH + H+ (R01975, EC 1.1.1.35). Catalysed by 3-hydroxyacyl-CoA dehydrogenase / enoyl-CoA hydratase / 3-hydroxybutyryl-CoA epimerase / enoyl-CoA isomerase: AMJAP_2532, AMJAP_2913.
Step 28: Acetoacetyl-CoA <=> Acetyl-CoA. 2 Acetyl-CoA <=> CoA + Acetoacetyl-CoA (R00238, EC 2.3.1.16, 2.3.1.9). Catalysed by acetyl-CoA C-acetyltransferase: AMJAP_0179, AMJAP_2023, AMJAP_2251, AMJAP_2534, AMJAP_3103; acetyl-CoA acyltransferase: fadA.

Tetrahydrofolate biosynthesis, GTP => THF (module M00126, partly present)
Step 1: GTP <=> Formamidopyrimidine nucleoside triphosphate. GTP + H2O <=> Formamidopyrimidine nucleoside triphosphate (R00428, EC 3.5.4.16). Catalysed by GTP cyclohydrolase IA: folE (AMJAP_1816); GTP cyclohydrolase IB: AMJAP_2417.
Step 2: Formamidopyrimidine nucleoside triphosphate <=> 2,5-Diaminopyrimidine nucleoside triphosphate. Formamidopyrimidine nucleoside triphosphate + H2O <=> 2,5-Diaminopyrimidine nucleoside triphosphate + Formate (R05046, EC 3.5.4.16). Catalysed by GTP cyclohydrolase IA: folE; GTP cyclohydrolase IB: AMJAP_2417.
Step 3: 2,5-Diaminopyrimidine nucleoside triphosphate <=> 2,5-Diamino-6-(5'-triphosphoryl-3',4'-trihydroxy-2'-oxopentyl)-amino-4-oxopyrimidine (R05048, EC 3.5.4.16). Catalysed by GTP cyclohydrolase IA: folE; GTP cyclohydrolase IB: AMJAP_2417.
Step 4: 2,5-Diamino-6-(5'-triphosphoryl-3',4'-trihydroxy-2'-oxopentyl)-amino-4-oxopyrimidine <=> 7,8-Dihydroneopterin 3'-triphosphate. 7,8-Dihydroneopterin 3'-triphosphate + H2O <=> 2,5-Diamino-6-(5'-triphosphoryl-3',4'-trihydroxy-2'-oxopentyl)-amino-4-oxopyrimidine (R04639, EC 3.5.4.16). Catalysed by GTP cyclohydrolase IA: folE; GTP cyclohydrolase IB: AMJAP_2417.
Step 5: 7,8-Dihydroneopterin 3'-triphosphate <=> Dihydroneopterin phosphate. Reaction R04638. No gene is listed for this step.
Step 6: Dihydroneopterin phosphate <=> 7,8-Dihydroneopterin. Reaction R04621. No gene is listed for this step.
Step 7: 7,8-Dihydroneopterin <=> 6-(Hydroxymethyl)-7,8-dihydropterin. 7,8-Dihydroneopterin <=> Glycolaldehyde + 6-(Hydroxymethyl)-7,8-dihydropterin (R03504, EC 4.1.2.25). Catalysed by 7,8-dihydroneopterin aldolase/epimerase/oxygenase: folB (AMJAP_0637).
Step 8: 6-(Hydroxymethyl)-7,8-dihydropterin <=> 6-Hydroxymethyl-7,8-dihydropterin diphosphate. ATP + 6-(Hydroxymethyl)-7,8-dihydropterin <=> AMP + 6-Hydroxymethyl-7,8-dihydropterin diphosphate (R03503, EC 2.7.6.3). Catalysed by 2-amino-4-hydroxy-6-hydroxymethyldihydropteridine diphosphokinase: AMJAP_0638, AMJAP_3100.
Step 9: From the product of step 7: 6-(Hydroxymethyl)-7,8-dihydropterin <=> Dihydropteroate. 6-(Hydroxymethyl)-7,8-dihydropterin + 4-Aminobenzoate <=> Dihydropteroate + H2O (R03066, EC 2.5.1.15). Catalysed by dihydropteroate synthase: folP (AMJAP_3122).
Step 10: From the product of step 8: 6-Hydroxymethyl-7,8-dihydropterin diphosphate <=> Dihydropteroate. 6-Hydroxymethyl-7,8-dihydropterin diphosphate + 4-Aminobenzoate <=> Diphosphate + Dihydropteroate (R03067, EC 2.5.1.15). Catalysed by dihydropteroate synthase: folP.
Step 11: Dihydropteroate <=> Dihydrofolate. ATP + Dihydropteroate + L-Glutamate <=> ADP + Orthophosphate + Dihydrofolate (R02237, EC 6.3.2.12, 6.3.2.17). Catalysed by dihydrofolate synthase / folylpolyglutamate synthase: folC (AMJAP_1789).
Step 12: Dihydrofolate <=> Tetrahydrofolate. Tetrahydrofolate + NAD+ <=> Dihydrofolate + NADH + H+ (R00936, EC 1.5.1.3). Catalysed by dihydrofolate reductase: folA (AMJAP_3217). Alternatively: Tetrahydrofolate + NADP+ <=> Dihydrofolate + NADPH + H+ (R00939, EC 1.5.1.3). Catalysed by dihydrofolate reductase: folA.

Reductive citrate cycle (Arnon-Buchanan cycle) (module M00173, partly present)
Step 1: Acetyl-CoA <=> Pyruvate. Reaction R01196 (nifJ), as in the alternative to steps 1-3 of module M00307. Alternatively: Reaction R10866 (nifJ), as in the alternative to steps 1-3 of module M00307.
Step 2: Pyruvate <=> Phosphoenolpyruvate. ATP + Pyruvate + H2O <=> AMP + Phosphoenolpyruvate + Orthophosphate (R00199, EC 2.7.9.2). Catalysed by pyruvate, water dikinase: pps (AMJAP_1577).
Step 3: Phosphoenolpyruvate <=> Oxaloacetate. Orthophosphate + Oxaloacetate <=> H2O + Phosphoenolpyruvate + CO2 (R00345, EC 4.1.1.31). Catalysed by phosphoenolpyruvate carboxylase: ppc (AMJAP_2771).
Step 4: Oxaloacetate <=> (S)-Malate. Reaction R00342 (mdh), as in step 10 of module M00009.
Step 5: (S)-Malate <=> Fumarate. Reaction R01082 (fumA), as in step 9 of module M00009.
Step 6: Fumarate <=> Succinate. Reaction R02164 (sdhA, sdhB, sdhC, sdhD), as in step 8 of module M00009.
Step 7: Succinate <=> Succinyl-CoA. Reaction R00405 (sucD, sucC), as in step 7 of module M00009.
Step 8: Succinyl-CoA <=> 2-Oxoglutarate. Reaction R01197. No gene is listed for this step.
Step 9: 2-Oxoglutarate <=> Isocitrate. Reaction R00267 (icd), as in step 3 of module M00009.
Step 10: Isocitrate <=> cis-Aconitate. Reaction R01900 (AMJAP_1772, acnB), as in step 2 of module M00009.
Step 11: cis-Aconitate <=> Citrate. Reaction R01325 (AMJAP_1772, acnB), as in step 2 of module M00009.
Step 12: Citrate <=> (3S)-Citryl-CoA. Reaction R01322. No gene is listed for this step.
Step 13: (3S)-Citryl-CoA <=> Oxaloacetate + Acetyl-CoA. Reaction R00354. No gene is listed for this step.

De novo purine biosynthesis, PRPP + glutamine => IMP (module M00048, partly present)
Step 1: 5-Phospho-alpha-D-ribose 1-diphosphate + L-Glutamine <=> 5-Phosphoribosylamine. 5-Phosphoribosylamine + Diphosphate + L-Glutamate <=> L-Glutamine + 5-Phospho-alpha-D-ribose 1-diphosphate + H2O (R01072, EC 2.4.2.14). Catalysed by amidophosphoribosyltransferase: purF (AMJAP_1786).
Step 2: 5-Phosphoribosylamine <=> 5'-Phosphoribosylglycinamide. ATP + 5-Phosphoribosylamine + Glycine <=> ADP + Orthophosphate + 5'-Phosphoribosylglycinamide (R04144, EC 6.3.4.13). Catalysed by phosphoribosylamine---glycine ligase: purD (AMJAP_2748).
Step 3: 5'-Phosphoribosylglycinamide <=> 5'-Phosphoribosyl-N-formylglycinamide. 10-Formyltetrahydrofolate + 5'-Phosphoribosylglycinamide <=> Tetrahydrofolate + 5'-Phosphoribosyl-N-formylglycinamide (R04325, EC 2.1.2.2). Catalysed by phosphoribosylglycinamide formyltransferase 1: purN (AMJAP_1402).
Step 4: 5'-Phosphoribosyl-N-formylglycinamide <=> 2-(Formamido)-N1-(5'-phosphoribosyl)acetamidine. ATP + 5'-Phosphoribosyl-N-formylglycinamide + L-Glutamine + H2O <=> ADP + Orthophosphate + 2-(Formamido)-N1-(5'-phosphoribosyl)acetamidine + L-Glutamate (R04463, EC 6.3.5.3). Catalysed by phosphoribosylformylglycinamidine synthase: purL (AMJAP_0764).
Step 5: 2-(Formamido)-N1-(5'-phosphoribosyl)acetamidine <=> Aminoimidazole ribotide. ATP + 2-(Formamido)-N1-(5'-phosphoribosyl)acetamidine <=> ADP + Orthophosphate + Aminoimidazole ribotide (R04208, EC 6.3.3.1). Catalysed by phosphoribosylformylglycinamidine cyclo-ligase: purM (AMJAP_1403).
Step 6: Aminoimidazole ribotide <=> 5-Carboxyamino-1-(5-phospho-D-ribosyl)imidazole. Reaction R07404. No gene is listed for this step.
Step 7: 5-Carboxyamino-1-(5-phospho-D-ribosyl)imidazole <=> 1-(5-Phospho-D-ribosyl)-5-amino-4-imidazolecarboxylate (R07405, EC 5.4.99.18). Catalysed by 5-(carboxyamino)imidazole ribonucleotide mutase: purE (AMJAP_0032).
Step 8: 1-(5-Phospho-D-ribosyl)-5-amino-4-imidazolecarboxylate <=> 1-(5'-Phosphoribosyl)-5-amino-4-(N-succinocarboxamide)-imidazole. ATP + 1-(5-Phospho-D-ribosyl)-5-amino-4-imidazolecarboxylate + L-Aspartate <=> ADP + Orthophosphate + 1-(5'-Phosphoribosyl)-5-amino-4-(N-succinocarboxamide)-imidazole (R04591, EC 6.3.2.6). Catalysed by phosphoribosylaminoimidazole-succinocarboxamide synthase: purC (AMJAP_1574).
Step 9: 1-(5'-Phosphoribosyl)-5-amino-4-(N-succinocarboxamide)-imidazole <=> 1-(5'-Phosphoribosyl)-5-amino-4-imidazolecarboxamide. 1-(5'-Phosphoribosyl)-5-amino-4-(N-succinocarboxamide)-imidazole <=> Fumarate + 1-(5'-Phosphoribosyl)-5-amino-4-imidazolecarboxamide (R04559, EC 4.3.2.2). Catalysed by adenylosuccinate lyase: purB.
Step 10: 1-(5'-Phosphoribosyl)-5-amino-4-imidazolecarboxamide <=> 1-(5'-Phosphoribosyl)-5-formamido-4-imidazolecarboxamide. 10-Formyltetrahydrofolate + 1-(5'-Phosphoribosyl)-5-amino-4-imidazolecarboxamide <=> Tetrahydrofolate + 1-(5'-Phosphoribosyl)-5-formamido-4-imidazolecarboxamide (R04560, EC 2.1.2.3). Catalysed by phosphoribosylaminoimidazolecarboxamide formyltransferase / IMP cyclohydrolase: purH (AMJAP_2747).
Step 11: 1-(5'-Phosphoribosyl)-5-formamido-4-imidazolecarboxamide <=> IMP. IMP + H2O <=> 1-(5'-Phosphoribosyl)-5-formamido-4-imidazolecarboxamide (R01127, EC 3.5.4.10). Catalysed by phosphoribosylaminoimidazolecarboxamide formyltransferase / IMP cyclohydrolase: purH.

KDO2-lipid A biosynthesis, Raetz pathway, LpxL-LpxM type (module M00060, partly present)
Step 1: UDP-N-acetyl-alpha-D-glucosamine <=> UDP-3-O-(3-hydroxytetradecanoyl)-N-acetylglucosamine. (3R)-3-Hydroxytetradecanoyl-[acyl-carrier protein] + UDP-N-acetyl-alpha-D-glucosamine <=> Acyl-carrier protein + UDP-3-O-(3-hydroxytetradecanoyl)-N-acetylglucosamine (R04567, EC 2.3.1.129). Catalysed by UDP-N-acetylglucosamine acyltransferase: lpxA (AMJAP_0484).
Step 2: UDP-3-O-(3-hydroxytetradecanoyl)-N-acetylglucosamine <=> UDP-3-O-(3-hydroxytetradecanoyl)-D-glucosamine. UDP-3-O-(3-hydroxytetradecanoyl)-N-acetylglucosamine + H2O <=> UDP-3-O-(3-hydroxytetradecanoyl)-D-glucosamine + Acetate (R04587, EC 3.5.1.108). Catalysed by UDP-3-O-[3-hydroxymyristoyl] N-acetylglucosamine deacetylase: lpxC (AMJAP_0918).
Step 3: UDP-3-O-(3-hydroxytetradecanoyl)-D-glucosamine <=> UDP-2,3-bis(3-hydroxytetradecanoyl)glucosamine. UDP-3-O-(3-hydroxytetradecanoyl)-D-glucosamine + (3R)-3-Hydroxytetradecanoyl-[acyl-carrier protein] <=> UDP-2,3-bis(3-hydroxytetradecanoyl)glucosamine + Acyl-carrier protein (R04550, EC 2.3.1.191). Catalysed by UDP-3-O-[3-hydroxymyristoyl] glucosamine N-acyltransferase: lpxD (AMJAP_0482).
Step 4: UDP-2,3-bis(3-hydroxytetradecanoyl)glucosamine <=> Lipid X. UDP-2,3-bis(3-hydroxytetradecanoyl)glucosamine + H2O <=> UMP + Lipid X (R04549, EC 3.6.1.54). Catalysed by UDP-2,3-diacylglucosamine hydrolase: lpxH (AMJAP_1724).
Step 5: UDP-2,3-bis(3-hydroxytetradecanoyl)glucosamine + Lipid X <=> Lipid A disaccharide. UDP-2,3-bis(3-hydroxytetradecanoyl)glucosamine + Lipid X <=> UDP + Lipid A disaccharide (R04606, EC 2.4.1.182). Catalysed by lipid-A-disaccharide synthase: lpxB (AMJAP_0485).
Step 6: Lipid A disaccharide <=> 2,3,2'3'-Tetrakis(3-hydroxytetradecanoyl)-D-glucosaminyl-1,6-beta-D-glucosamine 1,4'-bisphosphate. ATP + Lipid A disaccharide <=> ADP + 2,3,2'3'-Tetrakis(3-hydroxytetradecanoyl)-D-glucosaminyl-1,6-beta-D-glucosamine 1,4'-bisphosphate (R04657, EC 2.7.1.130). Catalysed by tetraacyldisaccharide 4'-kinase: lpxK (AMJAP_1502).
Step 7: 2,3,2'3'-Tetrakis(3-hydroxytetradecanoyl)-D-glucosaminyl-1,6-beta-D-glucosamine 1,4'-bisphosphate <=> 3-Deoxy-D-manno-octulosonyl-lipid IV(A). 2,3,2'3'-Tetrakis(3-hydroxytetradecanoyl)-D-glucosaminyl-1,6-beta-D-glucosamine 1,4'-bisphosphate + CMP-3-deoxy-D-manno-octulosonate <=> 3-Deoxy-D-manno-octulosonyl-lipid IV(A) + CMP (R04658, EC 2.4.99.12). Catalysed by 3-deoxy-D-manno-octulosonic-acid transferase: kdtA (AMJAP_0215).
Step 8: 3-Deoxy-D-manno-octulosonyl-lipid IV(A) <=> KDO2-lipid IVA. 3-Deoxy-D-manno-octulosonyl-lipid IV(A) + CMP-3-deoxy-D-manno-octulosonate <=> KDO2-lipid IVA + CMP (R05074, EC 2.4.99.13). Catalysed by 3-deoxy-D-manno-octulosonic-acid transferase: kdtA.
Step 9: KDO2-lipid IVA <=> Lauroyl-KDO2-lipid IV(A). Dodecanoyl-[acyl-carrier protein] + KDO2-lipid IVA <=> Lauroyl-KDO2-lipid IV(A) + Acyl-carrier protein (R05146, EC 2.3.1.241). Catalysed by Kdo2-lipid IVA lauroyltransferase/acyltransferase: AMJAP_0024, AMJAP_0209, AMJAP_0521.
Step 10: Lauroyl-KDO2-lipid IV(A) <=> KDO2-lipid A. Reaction R05075. No gene is listed for this step.

Glycolysis (Embden-Meyerhof pathway), glucose => pyruvate (module M00001, partly present)
Step 1: alpha-D-Glucose <=> alpha-D-Glucose 6-phosphate. Reaction R01786 or R02189 or R09085. No gene is listed for this step.
Step 2: alpha-D-Glucose 6-phosphate <=> D-Fructose 6-phosphate (R13199, EC 5.3.1.9). Catalysed by glucose-6-phosphate isomerase: pgi (AMJAP_0872).
Step 3: D-Fructose 6-phosphate <=> D-Fructose 1,6-bisphosphate. ATP + D-Fructose 6-phosphate <=> ADP + D-Fructose 1,6-bisphosphate (R00756, EC 2.7.1.11). Catalysed by 6-phosphofructokinase 1: pfkA (AMJAP_0827).
Step 4: D-Fructose 1,6-bisphosphate <=> Glycerone phosphate + D-Glyceraldehyde 3-phosphate. Reaction R01068 (fbaA), as in step 7 of module M00003.
Step 5: Glycerone phosphate <=> D-Glyceraldehyde 3-phosphate. Reaction R01015 (tpiA), as in step 6 of module M00003.
Step 6: D-Glyceraldehyde 3-phosphate <=> 3-Phospho-D-glyceroyl phosphate. Reaction R01061 (AMJAP_1483, AMJAP_1643), as in step 5 of module M00003.
Step 7: 3-Phospho-D-glyceroyl phosphate <=> 3-Phospho-D-glycerate. Reaction R01512 (pgk), as in step 4 of module M00003.
Step 8: 3-Phospho-D-glycerate <=> 2-Phospho-D-glycerate. Reaction R01518 (gpmI), as in step 3 of module M00003.
Step 9: 2-Phospho-D-glycerate <=> Phosphoenolpyruvate. Reaction R00658 (eno), as in step 2 of module M00003.
Step 10: Phosphoenolpyruvate <=> Pyruvate. ATP + Pyruvate <=> ADP + Phosphoenolpyruvate (R00200, EC 2.7.1.40). Catalysed by pyruvate kinase: pyk (AMJAP_3279).

Methionine biosynthesis, aspartate => homoserine => methionine (module M00017, partly present)
Step 1: L-Aspartate <=> 4-Phospho-L-aspartate. Reaction R00480 (lysC), as in step 1 of module M00016.
Step 2: 4-Phospho-L-aspartate <=> L-Aspartate 4-semialdehyde. Reaction R02291 (asd), as in step 2 of module M00016.
Step 3: L-Aspartate 4-semialdehyde <=> L-Homoserine. Reaction R01773 (AMJAP_0388), as in step 3 of module M00018. Alternatively: Reaction R01775 (AMJAP_0388), as in step 3 of module M00018.
Step 4: L-Homoserine <=> O-Succinyl-L-homoserine. Succinyl-CoA + L-Homoserine <=> CoA + O-Succinyl-L-homoserine (R01777, EC 2.3.1.46). Catalysed by homoserine O-acetyltransferase/O-succinyltransferase: metX (AMJAP_0239).
Step 5: O-Succinyl-L-homoserine <=> L-Cystathionine. Reaction R03260. No gene is listed for this step.
Step 6: From the product of step 3: L-Homoserine <=> O-Phospho-L-homoserine. Reaction R01771 (thrH, AMJAP_2294, thrB2), as in step 4 of module M00018.
Step 7: O-Phospho-L-homoserine <=> L-Cystathionine. Reaction R13363. No gene is listed for this step.
Step 8: L-Cystathionine <=> L-Homocysteine. L-Cystathionine + H2O <=> L-Homocysteine + Ammonia + Pyruvate (R01286, EC 4.4.1.13). Catalysed by cysteine-S-conjugate beta-lyase: patB (AMJAP_0454).
Step 9: L-Homocysteine <=> L-Methionine. 5-Methyltetrahydrofolate + L-Homocysteine <=> Tetrahydrofolate + L-Methionine (R00946, EC 2.1.1.13). Catalysed by 5-methyltetrahydrofolate--homocysteine methyltransferase: metH (AMJAP_1676). Alternatively: 5-Methyltetrahydropteroyltri-L-glutamate + L-Homocysteine <=> Tetrahydropteroyltri-L-glutamate + L-Methionine (R04405, EC 2.1.1.14). Catalysed by 5-methyltetrahydropteroyltriglutamate--homocysteine methyltransferase: metE (AMJAP_2316).

Photorespiration (module M00532, partly present)
Step 1: D-Ribulose 1,5-bisphosphate <=> 2-Phosphoglycolate + 3-Phospho-D-glycerate. Reaction R03140. No gene is listed for this step.
Step 2: 2-Phosphoglycolate <=> Glycolate. 2-Phosphoglycolate + H2O <=> Glycolate + Orthophosphate (R01334, EC 3.1.3.18). Catalysed by phosphoglycolate phosphatase: AMJAP_0655, AMJAP_1603.
Step 3: Glycolate + Oxygen <=> Glyoxylate + Hydrogen peroxide (R00475, EC 1.1.3.15). Catalysed by glycolate dehydrogenase FAD-linked subunit: glcD (AMJAP_0106); glycolate dehydrogenase FAD-binding subunit: glcE (AMJAP_0105); glycolate dehydrogenase iron-sulfur subunit: glcF (AMJAP_0104).
Step 4: Hydrogen peroxide => Oxygen. 2 Hydrogen peroxide <=> Oxygen + 2 H2O (R00009, EC 1.11.1.6). Catalysed by catalase: katE (AMJAP_1672).
Step 5: From the product of step 3: Glyoxylate + L-Glutamate <=> 2-Oxoglutarate + Glycine. Glycine + 2-Oxoglutarate <=> Glyoxylate + L-Glutamate (R00372, EC 2.6.1.44, 2.6.1.-). Catalysed by alanine-glyoxylate transaminase / serine-glyoxylate transaminase / serine-pyruvate transaminase: AMJAP_1636; 2-aminoadipate transaminase: AMJAP_1591.
- Alternative to step 5: Glyoxylate <=> Glycine. L-Alanine + Glyoxylate <=> Pyruvate + Glycine (R00369, EC 2.6.1.44, 2.6.1.-). Catalysed by alanine-glyoxylate transaminase / serine-glyoxylate transaminase / serine-pyruvate transaminase: AMJAP_1636; 2-aminoadipate transaminase: AMJAP_1591.
Step 6: Glycine <=> L-Serine. Reaction R00945 (AMJAP_0314, AMJAP_2288, AMJAP_2411), as in step 4 of module M00975.
Step 7: L-Serine + Glyoxylate <=> Hydroxypyruvate + Glycine (R00588, EC 2.6.1.45). Catalysed by alanine-glyoxylate transaminase / serine-glyoxylate transaminase / serine-pyruvate transaminase: AMJAP_1636.
Step 8: Hydroxypyruvate <=> D-Glycerate. D-Glycerate + NAD+ <=> Hydroxypyruvate + NADH + H+ (R01388, EC 1.1.1.29). Catalysed by glycerate dehydrogenase: hprA (AMJAP_1448).
Step 9: D-Glycerate <=> 3-Phospho-D-glycerate. ATP + D-Glycerate <=> ADP + 3-Phospho-D-glycerate (R01514, EC 2.7.1.31). Catalysed by D-glycerate 3-kinase: AMJAP_2879.
Step 10: From the product of step 7: Glycine <=> Ammonia. Reaction R01221 (AMJAP_2286, AMJAP_2550, lpd, AMJAP_2292, AMJAP_3229, AMJAP_2287, AMJAP_3228), as in step 4 of module M00621.

Phenylacetate degradation, phenylaxetate => acetyl-CoA/succinyl-CoA (module M00878, partly present)
Step 1: Phenylacetic acid <=> Phenylacetyl-CoA. ATP + Phenylacetic acid + CoA <=> AMP + Diphosphate + Phenylacetyl-CoA (R02539, EC 6.2.1.30). Catalysed by phenylacetate-CoA ligase: paaK (AMJAP_2211).
Step 2: Phenylacetyl-CoA <=> 2-(1,2-Epoxy-1,2-dihydrophenyl)acetyl-CoA. Phenylacetyl-CoA + Oxygen + NADPH + H+ <=> 2-(1,2-Epoxy-1,2-dihydrophenyl)acetyl-CoA + H2O + NADP+ (R09838, EC 1.14.13.149). Catalysed by ring-1,2-phenylacetyl-CoA epoxidase subunit PaaA: paaA (AMJAP_2212); ring-1,2-phenylacetyl-CoA epoxidase subunit PaaB: paaB (AMJAP_2213); ring-1,2-phenylacetyl-CoA epoxidase subunit PaaC: paaC (AMJAP_2214); ring-1,2-phenylacetyl-CoA epoxidase subunit PaaD: paaD (AMJAP_2215); ring-1,2-phenylacetyl-CoA epoxidase subunit PaaE: paaE (AMJAP_2216).
Step 3: 2-(1,2-Epoxy-1,2-dihydrophenyl)acetyl-CoA <=> 2-Oxepin-2(3H)-ylideneacetyl-CoA (R09837, EC 5.3.3.18). Catalysed by 2-(1,2-epoxy-1,2-dihydrophenyl)acetyl-CoA isomerase: AMJAP_2207, AMJAP_2533.
Step 4: 2-Oxepin-2(3H)-ylideneacetyl-CoA <=> 3-Oxo-5,6-dehydrosuberyl-CoA semialdehyde. 2-Oxepin-2(3H)-ylideneacetyl-CoA + H2O <=> 3-Oxo-5,6-dehydrosuberyl-CoA semialdehyde (R09836, EC 3.3.2.12). Catalysed by oxepin-CoA hydrolase / 3-oxo-5,6-dehydrosuberyl-CoA semialdehyde dehydrogenase: paaZ (AMJAP_2217).
Step 5: 3-Oxo-5,6-dehydrosuberyl-CoA semialdehyde <=> 3-Oxo-5,6-dehydrosuberyl-CoA. 3-Oxo-5,6-dehydrosuberyl-CoA semialdehyde + NADP+ + H2O <=> 3-Oxo-5,6-dehydrosuberyl-CoA + NADPH + H+ (R09820, EC 1.2.1.91). Catalysed by oxepin-CoA hydrolase / 3-oxo-5,6-dehydrosuberyl-CoA semialdehyde dehydrogenase: paaZ.
Step 6: 3-Oxo-5,6-dehydrosuberyl-CoA <=> 5-Carboxy-2-pentenoyl-CoA. 3-Oxo-5,6-dehydrosuberyl-CoA + CoA <=> 5-Carboxy-2-pentenoyl-CoA + Acetyl-CoA (R09839, EC 2.3.1.223). Catalysed by 2-(1,2-epoxy-1,2-dihydrophenyl)acetyl-CoA isomerase: AMJAP_2207, AMJAP_2533.
Step 7: 5-Carboxy-2-pentenoyl-CoA <=> (3S)-3-Hydroxyadipyl-CoA. 5-Carboxy-2-pentenoyl-CoA + H2O <=> (3S)-3-Hydroxyadipyl-CoA (R06942, EC 4.2.1.17). Catalysed by enoyl-CoA hydratase: paaF; 3-hydroxyacyl-CoA dehydrogenase / enoyl-CoA hydratase / 3-hydroxybutyryl-CoA epimerase / enoyl-CoA isomerase: AMJAP_2532, AMJAP_2913.
Step 8: (3S)-3-Hydroxyadipyl-CoA <=> 3-Oxoadipyl-CoA. (3S)-3-Hydroxyadipyl-CoA + NAD+ <=> 3-Oxoadipyl-CoA + NADH + H+ (R06941, EC 1.1.1.157, 1.1.1.35). Catalysed by 3-hydroxybutyryl-CoA dehydrogenase: AMJAP_2208, AMJAP_2735; 3-hydroxyacyl-CoA dehydrogenase / enoyl-CoA hydratase / 3-hydroxybutyryl-CoA epimerase / enoyl-CoA isomerase: AMJAP_2532, AMJAP_2913.
Step 9: 3-Oxoadipyl-CoA <=> Succinyl-CoA. Succinyl-CoA + Acetyl-CoA <=> CoA + 3-Oxoadipyl-CoA (R00829, EC 2.3.1.16). Catalysed by acetyl-CoA acyltransferase: fadA.

Thiamine biosynthesis, prokaryotes, AIR (+ DXP/glycine) => TMP/TPP (module M00895, partly present)
Step 1: Sulfur-carrier protein <=> Adenylyl-[sulfur-carrier protein]. Reaction R07459. No gene is listed for this step.
Step 2: Adenylyl-[sulfur-carrier protein] <=> Thiocarboxy-[sulfur-carrier protein]. [Enzyme]-S-sulfanylcysteine + Adenylyl-[sulfur-carrier protein] + Reduced acceptor <=> AMP + Thiocarboxy-[sulfur-carrier protein] + [Enzyme]-cysteine + Acceptor (R07461, EC 2.8.1.4). Catalysed by tRNA uracil 4-sulfurtransferase: thiI (AMJAP_0532).
Step 3: New starting compound: Glycine <=> Iminoglycine. Glycine + Oxygen <=> Iminoglycine + Hydrogen peroxide (R07463, EC 1.4.3.19). Catalysed by glycine oxidase: thiO (AMJAP_3137).
Step 4: 1-Deoxy-D-xylulose 5-phosphate + Iminoglycine + Thiocarboxy-[sulfur-carrier protein] <=> 2-[(2R,5Z)-2-Carboxy-4-methylthiazol-5(2H)-ylidene]ethyl phosphate. 1-Deoxy-D-xylulose 5-phosphate + Iminoglycine + Thiocarboxy-[sulfur-carrier protein] <=> 2-[(2R,5Z)-2-Carboxy-4-methylthiazol-5(2H)-ylidene]ethyl phosphate + Sulfur-carrier protein + 2 H2O (R10247, EC 2.8.1.10). Catalysed by thiazole synthase: thiG (AMJAP_0147).
Step 5: 2-[(2R,5Z)-2-Carboxy-4-methylthiazol-5(2H)-ylidene]ethyl phosphate <=> 2-(2-Carboxy-4-methylthiazol-5-yl)ethyl phosphate. Reaction R09977. No gene is listed for this step.
Step 6: New starting compound: Aminoimidazole ribotide <=> 4-Amino-2-methyl-5-(phosphooxymethyl)pyrimidine. Aminoimidazole ribotide + S-Adenosyl-L-methionine <=> 4-Amino-2-methyl-5-(phosphooxymethyl)pyrimidine + 5'-Deoxyadenosine + L-Methionine + Formate + CO (R03472, EC 4.1.99.17). Catalysed by phosphomethylpyrimidine synthase: thiC (AMJAP_0819).
Step 7: 4-Amino-2-methyl-5-(phosphooxymethyl)pyrimidine <=> 4-Amino-5-hydroxymethyl-2-methylpyrimidine diphosphate. ATP + 4-Amino-2-methyl-5-(phosphooxymethyl)pyrimidine <=> ADP + 4-Amino-5-hydroxymethyl-2-methylpyrimidine diphosphate (R04509, EC 2.7.4.7). Catalysed by hydroxymethylpyrimidine/phosphomethylpyrimidine kinase: thiD (AMJAP_0818).
